gmx (ericamanga/SoybeanSeedModel), a genome-scale metabolic model of an organism or community that the file does not name: subsystems with one or two reactions
The model file names no subsystems; reactions are grouped by the subsystem or pathway that their identifiers have in BiGG, VMH, KEGG or MetaCyc, so a group may be only a fragment of its pathway.

Biomass Equation
1. CELLWALL_c
   0.953 UDP + 0.043 GDP + CELLWALL_c <=> 0.021 GDP-beta;-L-fucose + 0.282 UDP-alpha;-D-glucose + 0.292 UDP-alpha;-D-galactose + 0.059 UDP-alpha;-D-xylose + 0.022 GDP-alpha;-D-mannose + 0.132 UDP-alpha;-D-galacturonate + 0.055 UDP-L-rhamnose + 0.133 UDP-beta;-L-arabinopyranose  (cytosol)